One subsystem of AGORA 1.03 Geobacillus stearothermophilus ATCC 7953, a genome-scale metabolic model of Geobacillus stearothermophilus ATCC 7953: 11 reactions and 11 genes.

reaction | equation | compartment | EC | gene rule | PMID
3-deoxy-D-arabino-heptulosonate 7-phosphate synthetase | D-Erythrose 4-phosphate + Water + Phosphoenolpyruvate -> 2-Dehydro-3-deoxy-D-arabino-heptonate 7-phosphate + hydrogenphosphate | cytosol | 2.5.1.54 | unknown genes and g.241233.CDS.612 | -
3-dehydroquinate synthase | 2-Dehydro-3-deoxy-D-arabino-heptonate 7-phosphate -> 3-Dehydroquinate + hydrogenphosphate | cytosol | 4.2.3.4 | g.241233.CDS.332 | -
3-dehydroquinate dehydratase, irreversible | 3-Dehydroquinate -> 3-Dehydroshikimate + Water | cytosol | 4.2.1.10 | g.241233.CDS.1962 | -
shikimate dehydrogenase | 3-Dehydroshikimate + proton + Nicotinamide adenine dinucleotide phosphate - reduced <-> Nicotinamide adenine dinucleotide phosphate + Shikimate | cytosol | 1.1.1.25, 1.1.1.282 | g.241233.CDS.1474 | -
shikimate kinase | ATP + Shikimate -> ADP + proton + Shikimate 5-phosphate | cytosol | 2.7.1.71 | g.241233.CDS.2603 | -
3-phosphoshikimate 1-carboxyvinyltransferase | Phosphoenolpyruvate + Shikimate 5-phosphate <-> 5-O-(1-Carboxyvinyl)-3-phosphoshikimate + hydrogenphosphate | cytosol | 2.5.1.19 | g.241233.CDS.446 | -
chorismate synthase | 5-O-(1-Carboxyvinyl)-3-phosphoshikimate -> chorismate + hydrogenphosphate | cytosol | 4.2.3.5 | g.241233.CDS.84 | -
chorismate mutase | chorismate -> Prephenate | cytosol | 5.4.99.5 | g.241233.CDS.215 or g.241233.CDS.546 | -
L-arogenate:2-oxoglutarate aminotransferase | L-Arogenate + Oxaloacetate <-> L-aspartate(1-) + Prephenate | cytosol | - | g.241233.CDS.238 | -
prephenate dehydratase | proton + Prephenate -> carbon dioxide + Water + keto-phenylpyruvate | cytosol | 4.2.1.51, 4.2.1.91 | g.241233.CDS.159 | -
Phenylalanine Transaminase | 2-Oxoglutarate + L-phenylalanine <-> L-glutamate(1-) + keto-phenylpyruvate | cytosol | 2.6.1.1, 2.6.1.5, 2.6.1.57 | g.241233.CDS.238 and g.241233.CDS.238 | -

Subsystem: Phenylalanine metabolism